AGORA2 Porphyromonas uenonis 60 3: CoA synthesis
Organism: Porphyromonas uenonis 60 3
12 reactions and 10 genes.
Reactions are grouped by the subsystem they have in other AGORA2 strains.

1. acyl-carrier protein synthase, EC 2.7.8.7
   apoprotein + CoA => acyl carrier protein + H+ + adenosine 3,5-bismonophosphate(4-)  (cytoplasm)
   Genes: g.2611.peg.1484
   MetaNetX MNXR81542

2. ATP:Pantothenate 4-Phosphotransferase, EC 2.7.1.33
   ATP + pantetheine <=> ADP + H+ + Pantetheine 4-phosphate  (cytoplasm)
   Genes: 596327.3.1257_9.peg
   MetaNetX MNXR5843

3. Phosphopantetheine Adenylyltransferase (Ec 2.7.7.3)
   ATP + H+ + Pantetheine 4-phosphate => Dephospho-CoA + Diphosphate  (cytoplasm)
   Genes: 596327.3.1593_15.peg
   MetaNetX MNXR4514

4. Dephospho Coenzyme A Kinase, EC 2.7.1.24
   ATP + Dephospho-CoA => ADP + CoA + H+  (cytoplasm)
   Genes: 596327.3.1183_12.peg
   Rhea 18248; KEGG R00130; MetaNetX MNXR97762

5. 2 dehydropantoate formaldehyde lyase 3 methyl 2 oxobutanoate forming
   2-Dehydropantoate <=> 3-methyl-2-oxobutanoate + formaldehyde  (cytoplasm)
   Genes: g.2611.peg.537
   MetaNetX MNXR7147

6. 3-methyl-2-oxobutanoate hydroxymethyltransferase, EC 2.1.2.11
   3-methyl-2-oxobutanoate + H2O + 5,10-Methylenetetrahydrofolate => 2-Dehydropantoate + 5,6,7,8-Tetrahydrofolate  (cytoplasm)
   Genes: 596327.3.1239.peg
   MetaNetX MNXR3626

7. 2-dehydropantoate 2-reductase, EC 1.1.1.169
   2-Dehydropantoate + H+ + NADPH => NADP+ + (R)-Pantoate  (cytoplasm)
   Genes: 596327.3.854.peg

8. pantothenate synthase, EC 6.3.2.1
   beta-alanine + ATP + (R)-Pantoate => AMP + H+ + (R)-Pantothenate + Diphosphate  (cytoplasm)
   Genes: 596327.3.574.peg
   MetaNetX MNXR4088

9. Pantothenate Kinase, EC 2.7.1.33
   ATP + (R)-Pantothenate => D-4-Phosphopantothenate + ADP + H+  (cytoplasm)
   Genes: 596327.3.1257_9.peg
   Rhea 16376; KEGG R03018; MetaNetX MNXR103050

10. Phosphopantothenate-Cysteine Ligase, EC 6.3.2.-, 6.3.2.5
   D-4-Phosphopantothenate + ATP + L-cysteine => N-((R)-4-Phosphopantothenoyl)-L-cysteine + AMP + H+ + Diphosphate  (cytoplasm)
   Genes: 596327.3.peg.1607
   Rhea 25159; KEGG R04230; MetaNetX MNXR103120

11. Phosphopantothenoylcysteine Decarboxylase, EC 4.1.1.36
   N-((R)-4-Phosphopantothenoyl)-L-cysteine + H+ => CO2 + Pantetheine 4-phosphate  (cytoplasm)
   Genes: 596327.3.1607.peg
   Rhea 16796; KEGG R03269; MetaNetX MNXR103098

12. (R)-4-Phosphopantothenate:L-Cysteine Ligase Ec:6.3.2.5
   D-4-Phosphopantothenate + CTP + L-cysteine => N-((R)-4-Phosphopantothenoyl)-L-cysteine + CMP + H+ + Diphosphate  (cytoplasm)
   Genes: 596327.3.1607.peg
   MetaNetX MNXR4400

Genes: g.2611.peg.537, g.2611.peg.1484, 596327.3.1183_12.peg, 596327.3.854.peg, 596327.3.1239.peg, 596327.3.574.peg, 596327.3.1257_9.peg, 596327.3.1607.peg, 596327.3.peg.1607, 596327.3.1593_15.peg